Cardiolipin Biosynthesis CL(18:1(9Z)/20:5(5Z,8Z,11Z,14Z,17Z)/22:5(7Z,10Z,13Z,16Z,19Z)/22:6(4Z,7Z,10Z,13Z,16Z,19Z)) (SMP0654827)

Organism: Rattus norvegicus
Category: Metabolite Pathway / Metabolic

Description:
Cardiolipin (CL) is an important component of the inner mitochondrial membrane where it constitutes about 20% of the total lipid composition. It is essential for the optimal function of numerous enzymes that are involved in mitochondrial energy metabolism (Wikipedia). Cardiolipin biosynthesis occurs mainly in the mitochondria, but there also exists an alternative synthesis route for CDP-diacylglycerol that takes place in the endoplasmic reticulum. This second route may supplement this pathway. All membrane-localized enzymes are coloured dark green in the image. First, dihydroxyacetone phosphate (or glycerone phosphate) from glycolysis is used by the cytosolic enzyme glycerol-3-phosphate dehydrogenase [NAD(+)] to synthesize sn-glycerol 3-phosphate. Second, the mitochondrial outer membrane enzyme glycerol-3-phosphate acyltransferase esterifies an acyl-group to the sn-1 position of sn-glycerol 3-phosphate to form 1-acyl-sn-glycerol 3-phosphate (lysophosphatidic acid or LPA). Third, the enzyme 1-acyl-sn-glycerol-3-phosphate acyltransferase converts LPA into phosphatidic acid (PA or 1,2-diacyl-sn-glycerol 3-phosphate) by esterifying an acyl-group to the sn-2 position of the glycerol backbone. PA is then transferred to the inner mitochondrial membrane to continue cardiolipin synthesis. Fourth, magnesium-dependent phosphatidate cytidylyltransferase catalyzes the conversion of PA into CDP-diacylglycerol. Fifth, CDP-diacylglycerol--glycerol-3-phosphate 3-phosphatidyltransferase synthesizes phosphatidylglycerophosphate (PGP). Sixth, phosphatidylglycerophosphatase and protein-tyrosine phosphatase dephosphorylates PGP to form phosphatidylglycerol (PG). Last, cardiolipin synthase catalyzes the synthesis of cardiolipin by transferring a phosphatidyl group from a second CDP-diacylglycerol to PG. It requires a divalent metal cation cofactor.

References:
PMID 15057822, PMID 22673903, PMID 15489334, PMID 15632090